TCA cycle in an organism or community that the file does not name
Subsystem of SRR9219865.asm1 (Gibbons-Lab/2021_microbiome_course_data), a genome-scale metabolic model of an organism or community that the file does not name. It holds 4 reactions and 7 genes.
The model file names no subsystems; reactions are grouped by the subsystem or pathway that their identifiers have in BiGG, VMH, KEGG or MetaCyc, so a group may be only a fragment of its pathway.

1. FRD5, EC 1.3.99.1
   Fumarate + Menaquinol 6 => Menaquinone 6 + Succinate  (cytosol)
   Genes: k141_201_46

2. Pyruvate carboxylase, EC 6.4.1.1
   ATP + Bicarbonate + Pyruvate => ADP + H+ + Oxaloacetate + Phosphate  (cytosol)
   Genes: k141_868_19 or k141_868_20

3. Pyruvate dehydrogenase (dihydrolipoamide dehydrogenase) reversible, EC 1.8.1.4
   Dihydrolipoamide + Nicotinamide adenine dinucleotide => H+ + Lipoamide + Nicotinamide adenine dinucleotide - reduced  (cytosol)
   Genes: k141_1202_3 or k141_1318_36 or k141_1436_21

4. Oxoglutarate dehydrogenase (lipoamide), EC 1.2.4.2
   2-Oxoglutarate + H+ + Lipoamide <=> CO2 + S Succinyldihydrolipoamide  (cytosol)
   Genes: k141_525_29

Genes: k141_525_29, k141_201_46, k141_868_19, k141_868_20, k141_1202_3, k141_1318_36, k141_1436_21